Lysine metabolism in Saccharomyces cerevisiae S288C
Subsystem of Model Exported from COBRA Toolbox (hongzhonglu/yeast_GEM_multi_omics_analysis), a genome-scale metabolic model of Saccharomyces cerevisiae S288C. It holds 9 reactions and 13 genes.

- 2-oxoadipic acid + L-glutamate <=> 2-oxoglutarate + L-2-aminoadipate in the cytoplasm. 2-aminoadipate transaminase, encoded by YER152C or ARO8 [YGL202W] or BNA3 [YJL060W].
- ATP + H+ + L-2-aminoadipate + NADPH => AMP + diphosphate + L-allysine + NADP(+) in the cytoplasm. L-aminoadipate-semialdehyde dehydrogenase (NADPH), encoded by LYS2 [YBR115C] and LYS5 [YGL154C].
- H+ + L-allysine + L-glutamate + NADPH => H2O + L-saccharopine + NADP(+) in the cytoplasm. saccharopine dehydrogenase (NADP, L-glutamate forming), encoded by LYS9 [YNR050C].
- H2O + L-saccharopine + NAD => 2-oxoglutarate + H+ + L-lysine + NADH in the cytoplasm. saccharopine dehydrogenase (NAD, L-lysine forming), encoded by LYS1 [YIR034C].
- homocitrate <=> but-1-ene-1,2,4-tricarboxylic acid + H2O in the cytoplasm. 2-methylcitrate dehydratase, encoded by LYS4 [YDR234W]. MetaNetX ID curated (PR #220)
- but-1-ene-1,2,4-tricarboxylic acid + H2O <=> homoisocitrate in the cytoplasm. homoacontinate hydratase, encoded by ACO2 [YJL200C] or LYS4 [YDR234W].
- homoisocitrate + NAD => 2-oxoadipic acid + CO2 + NADH in the cytoplasm. homoisocitrate dehydrogenase, encoded by LYS12 [YIL094C]. model.S(606,430) curated (PR #222)
- S-adenosyl-L-methionine + L-lysine-[histone] <=> H+ + S-adenosyl-L-homocysteine + N6-methyl-L-lysine-[histone] in the cytoplasm. S-Adenosyl-L-methionine:histone-L-lysine N6-methyltransferase, encoded by SET1 [YHR119W] or DOT1 [YDR440W] or SET2 [YJL168C]. added after new annotation (PR #142)
- citrate <=> isocitrate in the cytoplasm. citrate hydroxymutase, encoded by ACO2 [YJL200C]. added after new annotation (PR #142)

Genes: YER152C, ARO8, BNA3, LYS4, ACO2, LYS12, LYS2, LYS5, LYS1, LYS9, SET1, DOT1, SET2